Transport, Outer Membrane Porin in an organism or community that the file does not name (part 1 of 2)
Subsystem of P1_C12 (Mvgnu/glyclact), a genome-scale metabolic model of an organism or community that the file does not name. It holds 283 reactions and 16 genes.
The model file names no subsystems; reactions are grouped by the subsystem or pathway that their identifiers have in BiGG, VMH, KEGG or MetaCyc, so a group may be only a fragment of its pathway.

1. (R)-Propane-1,2-diol transport via diffusion (extracellular to periplasm)
   (R)-Propane-1,2-diol [extracellular space] <-> (R)-Propane-1,2-diol [periplasm]
   Genes: FDLLJNEI_00331 or FDLLJNEI_01023 or FDLLJNEI_01119 or FDLLJNEI_01322 or FDLLJNEI_02975 or FDLLJNEI_03239

2. (S)-Propane-1,2-diol transport via diffusion (extracellular to periplasm)
   (S)-Propane-1,2-diol [extracellular space] <-> (S)-Propane-1,2-diol [periplasm]
   Genes: FDLLJNEI_00331 or FDLLJNEI_01023 or FDLLJNEI_01119 or FDLLJNEI_01322 or FDLLJNEI_02975 or FDLLJNEI_03239

3. 23cAMP transport via diffusion (extracellular to periplasm)
   2',3'-Cyclic AMP [extracellular space] <-> 2',3'-Cyclic AMP [periplasm]
   Genes: FDLLJNEI_00331 or FDLLJNEI_01023 or FDLLJNEI_01119 or FDLLJNEI_01322 or FDLLJNEI_02975 or FDLLJNEI_03239

4. 23cCMP transport via diffusion (extracellular to periplasm)
   2',3'-Cyclic CMP [extracellular space] <-> 2',3'-Cyclic CMP [periplasm]
   Genes: FDLLJNEI_00331 or FDLLJNEI_01023 or FDLLJNEI_01119 or FDLLJNEI_01322 or FDLLJNEI_02975 or FDLLJNEI_03239

5. 23cGMP transport via diffusion (extracellular to periplasm)
   2',3'-Cyclic GMP [extracellular space] <-> 2',3'-Cyclic GMP [periplasm]
   Genes: FDLLJNEI_00331 or FDLLJNEI_01023 or FDLLJNEI_01119 or FDLLJNEI_01322 or FDLLJNEI_02975 or FDLLJNEI_03239

6. 23cUMP transport via diffusion (extracellular to periplasm)
   2',3'-Cyclic UMP [extracellular space] <-> 2',3'-Cyclic UMP [periplasm]
   Genes: FDLLJNEI_00331 or FDLLJNEI_01023 or FDLLJNEI_01119 or FDLLJNEI_01322 or FDLLJNEI_02975 or FDLLJNEI_03239

7. 2,3-diaminopropionate transport via diffusion
   2,3-diaminopropionate [extracellular space] <-> 2,3-diaminopropionate [periplasm]
   Genes: FDLLJNEI_00331 or FDLLJNEI_01023 or FDLLJNEI_01119 or FDLLJNEI_01322 or FDLLJNEI_02975 or FDLLJNEI_03239

8. Meso-2,6-Diaminoheptanedioate transport via diffusion (extracellular to periplasm)
   Meso-2,6-Diaminoheptanedioate [extracellular space] <-> Meso-2,6-Diaminoheptanedioate [periplasm]
   Genes: FDLLJNEI_00331 or FDLLJNEI_01023 or FDLLJNEI_01119 or FDLLJNEI_01322 or FDLLJNEI_02975 or FDLLJNEI_03239

9. D Glycerate 2 phosphate transport via diffusion extracellular to periplasm
   D-Glycerate 2-phosphate [extracellular space] <-> D-Glycerate 2-phosphate [periplasm]
   Genes: FDLLJNEI_01119 or FDLLJNEI_01322 or FDLLJNEI_02975 or FDLLJNEI_03239

10. Dihydroxyphenylacetaldehyde transport via diffusion (extracellular to periplasm)
   3,4-Dihydroxyphenylacetaldehyde [extracellular space] <-> 3,4-Dihydroxyphenylacetaldehyde [periplasm]
   Genes: FDLLJNEI_00331 or FDLLJNEI_01023 or FDLLJNEI_01119 or FDLLJNEI_01322 or FDLLJNEI_02975 or FDLLJNEI_03239

11. 3AMP transport via diffusion (extracellular to periplasm)
   3 AMP [extracellular space] <-> 3 AMP [periplasm]
   Genes: FDLLJNEI_00331 or FDLLJNEI_01023 or FDLLJNEI_01119 or FDLLJNEI_01322 or FDLLJNEI_02975 or FDLLJNEI_03239

12. 3CMP transport via diffusion (extracellular to periplasm)
   3 CMP [extracellular space] <-> 3 CMP [periplasm]
   Genes: FDLLJNEI_00331 or FDLLJNEI_01023 or FDLLJNEI_01119 or FDLLJNEI_01322 or FDLLJNEI_02975 or FDLLJNEI_03239

13. 3GMP transport via diffusion (extracellular to periplasm)
   Guanosine 3 phosphate [extracellular space] <-> Guanosine 3 phosphate [periplasm]
   Genes: FDLLJNEI_00331 or FDLLJNEI_01023 or FDLLJNEI_01119 or FDLLJNEI_01322 or FDLLJNEI_02975 or FDLLJNEI_03239

14. LalaDgluMdap (tripeptide) transport via diffusion (extracellular to periplasm)
   L-alanine-D-glutamate-meso-2,6-diaminoheptanedioate [extracellular space] <-> L-alanine-D-glutamate-meso-2,6-diaminoheptanedioate [periplasm]
   Genes: FDLLJNEI_00331 or FDLLJNEI_01023 or FDLLJNEI_01119 or FDLLJNEI_01322 or FDLLJNEI_02975 or FDLLJNEI_03239

15. 3 Phospho D glycerate transport via diffusion extracellular to periplasm
   3-Phospho-D-glycerate [extracellular space] <-> 3-Phospho-D-glycerate [periplasm]
   Genes: FDLLJNEI_01119 or FDLLJNEI_01322 or FDLLJNEI_02975 or FDLLJNEI_03239

16. 3UMP transport via diffusion (extracellular to periplasm)
   3 UMP [extracellular space] <-> 3 UMP [periplasm]
   Genes: FDLLJNEI_00331 or FDLLJNEI_01023 or FDLLJNEI_01119 or FDLLJNEI_01322 or FDLLJNEI_02975 or FDLLJNEI_03239

17. 3 hydroxyphenylacetic acid transport via diffusion extracellular to periplasm
   3 Hydroxyphenylacetic acid C8H8O3 [extracellular space] <-> 3 Hydroxyphenylacetic acid C8H8O3 [periplasm]
   Genes: FDLLJNEI_00331 or FDLLJNEI_01119 or FDLLJNEI_01322 or FDLLJNEI_03239

18. 4-hydroxy-benzyl alcohol transport via diffusion (extracellular to periplasm)
   4-Hydroxy-benzyl alcohol [extracellular space] <-> 4-Hydroxy-benzyl alcohol [periplasm]
   Genes: FDLLJNEI_02403 or FDLLJNEI_04468

19. 4-hydroxyphenylacetaldehyde transport via diffusion (extracellular to periplasm)
   4-Hydroxyphenylacetaldehyde [extracellular space] <-> 4-Hydroxyphenylacetaldehyde [periplasm]
   Genes: FDLLJNEI_00331 or FDLLJNEI_01023 or FDLLJNEI_01119 or FDLLJNEI_01322 or FDLLJNEI_02975 or FDLLJNEI_03239

20. LalaDgluMdapDala (pentapeptide) transport via diffusion (extracellular to periplasm)
   L-alanine-D-glutamate-meso-2,6-diaminoheptanedioate-D-alanine [extracellular space] <-> L-alanine-D-glutamate-meso-2,6-diaminoheptanedioate-D-alanine [periplasm]
   Genes: FDLLJNEI_00331 or FDLLJNEI_01023 or FDLLJNEI_01119 or FDLLJNEI_01322 or FDLLJNEI_02975 or FDLLJNEI_03239

21. 5-Dehydro-D-gluconate transport via diffusion (extracellular to periplasm)
   5-Dehydro-D-gluconate [extracellular space] <-> 5-Dehydro-D-gluconate [periplasm]
   Genes: FDLLJNEI_00331 or FDLLJNEI_01023 or FDLLJNEI_01119 or FDLLJNEI_01322 or FDLLJNEI_02975 or FDLLJNEI_03239

22. 5-Methylthio-D-ribose transport via proton diffusion (extracellular to periplasm)
   5-Methylthio-D-ribose [extracellular space] <-> 5-Methylthio-D-ribose [periplasm]
   Genes: FDLLJNEI_00331 or FDLLJNEI_01119 or FDLLJNEI_01322 or FDLLJNEI_03239

23. 4-aminobutyrate transport via diffusion (extracellular to periplasm)
   4-Aminobutanoate [extracellular space] <-> 4-Aminobutanoate [periplasm]
   Genes: FDLLJNEI_00331 or FDLLJNEI_01023 or FDLLJNEI_01119 or FDLLJNEI_01322 or FDLLJNEI_02975 or FDLLJNEI_03239

24. Acetoacetate transport via diffusion (extracellular to periplasm)
   Acetoacetate [extracellular space] <-> Acetoacetate [periplasm]
   Genes: FDLLJNEI_00331 or FDLLJNEI_01023 or FDLLJNEI_01119 or FDLLJNEI_01322 or FDLLJNEI_02975 or FDLLJNEI_03239

25. Acetaldehyde transport via diffusion (extracellular to periplasm)
   Acetaldehyde [extracellular space] <-> Acetaldehyde [periplasm]
   Genes: FDLLJNEI_00331 or FDLLJNEI_01023 or FDLLJNEI_01119 or FDLLJNEI_01322 or FDLLJNEI_02975 or FDLLJNEI_03239

26. N-acetyl-D-galactosamine 1-phosphate transport via diffusion (extracellular to periplasm)
   N-Acetyl-D-galactosamine 1-phosphate [extracellular space] <-> N-Acetyl-D-galactosamine 1-phosphate [periplasm]
   Genes: FDLLJNEI_00331 or FDLLJNEI_01023 or FDLLJNEI_01119 or FDLLJNEI_01322 or FDLLJNEI_02975 or FDLLJNEI_03239

27. N-acetyl-D-galactosamine transport via diffusion (extracellular to periplasm)
   N-Acetyl-D-galactosamine [extracellular space] <-> N-Acetyl-D-galactosamine [periplasm]
   Genes: FDLLJNEI_00331 or FDLLJNEI_01023 or FDLLJNEI_01119 or FDLLJNEI_01322 or FDLLJNEI_02975 or FDLLJNEI_03239

28. N-acetyl-D-glucosamine 1-phosphate transport via diffusion (extracellular to periplasm)
   N-Acetyl-D-glucosamine 1-phosphate [extracellular space] <-> N-Acetyl-D-glucosamine 1-phosphate [periplasm]
   Genes: FDLLJNEI_00331 or FDLLJNEI_01023 or FDLLJNEI_01119 or FDLLJNEI_01322 or FDLLJNEI_02975 or FDLLJNEI_03239

29. N-Acetyl-D-glucosamine transport via diffusion (extracellular to periplasm)
   N-Acetyl-D-glucosamine [extracellular space] <-> N-Acetyl-D-glucosamine [periplasm]
   Genes: FDLLJNEI_00331 or FDLLJNEI_01023 or FDLLJNEI_01119 or FDLLJNEI_01322 or FDLLJNEI_02975 or FDLLJNEI_03239

30. N-acetyl-D-mannosamine transport via diffusion (extracellular to periplasm)
   N-Acetyl-D-mannosamine [extracellular space] <-> N-Acetyl-D-mannosamine [periplasm]
   Genes: FDLLJNEI_00331 or FDLLJNEI_01023 or FDLLJNEI_01119 or FDLLJNEI_01322 or FDLLJNEI_02975 or FDLLJNEI_03239

31. N-acetylmuramate transport via diffusion (extracellular to periplasm)
   N-Acetylmuramate [extracellular space] -> N-Acetylmuramate [periplasm]
   Genes: FDLLJNEI_00331 or FDLLJNEI_01023 or FDLLJNEI_01119 or FDLLJNEI_01322 or FDLLJNEI_02975 or FDLLJNEI_03239

32. Cisaconitat transport via diffusion extracellular to periplasm
   Cis-Aconitate [extracellular space] <-> Cis-Aconitate [periplasm]
   Genes: FDLLJNEI_01119 or FDLLJNEI_01322 or FDLLJNEI_02975 or FDLLJNEI_03239

33. O-Acetyl-L-serine transport via diffusion (extracellular to periplasm)
   O-Acetyl-L-serine [extracellular space] <-> O-Acetyl-L-serine [periplasm]
   Genes: FDLLJNEI_00331 or FDLLJNEI_01023 or FDLLJNEI_01119 or FDLLJNEI_01322 or FDLLJNEI_02975 or FDLLJNEI_03239

34. Acetate transport via diffusion (extracellular to periplasm)
   Acetate [extracellular space] <-> Acetate [periplasm]
   Genes: FDLLJNEI_00331 or FDLLJNEI_01023 or FDLLJNEI_01119 or FDLLJNEI_01322 or FDLLJNEI_02403 or FDLLJNEI_02975 or FDLLJNEI_03239 or FDLLJNEI_04468

35. Adenine transport via diffusion (extracellular to periplasm)
   Adenine [extracellular space] <-> Adenine [periplasm]
   Genes: FDLLJNEI_00331 or FDLLJNEI_01023 or FDLLJNEI_01119 or FDLLJNEI_01322 or FDLLJNEI_02975 or FDLLJNEI_03239

36. AEP transport via diffusion extracellular to periplasm
   2-Aminoethylphosphonate [extracellular space] <-> 2-Aminoethylphosphonate [periplasm]
   Genes: FDLLJNEI_01119 or FDLLJNEI_01322 or FDLLJNEI_02975 or FDLLJNEI_03239

37. Agmatine transport via diffusion (extracellular to periplasm)
   Agmatine [extracellular space] <-> Agmatine [periplasm]
   Genes: FDLLJNEI_00331 or FDLLJNEI_01023 or FDLLJNEI_01119 or FDLLJNEI_01322 or FDLLJNEI_02975 or FDLLJNEI_03239

38. Alpha-ketoglutarate transport via diffusion (extracellular to periplasm)
   2-Oxoglutarate [extracellular space] <-> 2-Oxoglutarate [periplasm]
   Genes: FDLLJNEI_00331 or FDLLJNEI_01023 or FDLLJNEI_01119 or FDLLJNEI_01322 or FDLLJNEI_02975 or FDLLJNEI_03239

39. D-alanyl-D-alanine (DalaDala) transport via diffusion (extracellular to periplasm)
   D-Alanyl-D-alanine [extracellular space] <-> D-Alanyl-D-alanine [periplasm]
   Genes: FDLLJNEI_00331 or FDLLJNEI_01023 or FDLLJNEI_01119 or FDLLJNEI_01322 or FDLLJNEI_02975 or FDLLJNEI_03239

40. L-alanine transport via diffusion (extracellular to periplasm)
   L-Alanine [extracellular space] <-> L-Alanine [periplasm]
   Genes: FDLLJNEI_00331 or FDLLJNEI_01023 or FDLLJNEI_01119 or FDLLJNEI_01322 or FDLLJNEI_02975 or FDLLJNEI_03239

41. Allantoin transport via diffusion (extracellular to periplasm)
   Allantoin [extracellular space] <-> Allantoin [periplasm]
   Genes: FDLLJNEI_00331 or FDLLJNEI_01023 or FDLLJNEI_01119 or FDLLJNEI_01322 or FDLLJNEI_02975 or FDLLJNEI_03239

42. Allose transport via diffusion (extracellular to periplasm)
   D-Allose [extracellular space] <-> D-Allose [periplasm]
   Genes: FDLLJNEI_00331 or FDLLJNEI_01023 or FDLLJNEI_01119 or FDLLJNEI_01322 or FDLLJNEI_02975 or FDLLJNEI_03239

43. AMP transport via diffusion (extracellular to periplasm)
   AMP [extracellular space] <-> AMP [periplasm]
   Genes: FDLLJNEI_00331 or FDLLJNEI_01023 or FDLLJNEI_01119 or FDLLJNEI_01322 or FDLLJNEI_02975 or FDLLJNEI_03239

44. GlcNAc-anhMurNAc transport via diffusion (extracellular to periplasm)
   N-Acetyl-D-glucosamine(anhydrous)N-Acetylmuramic acid [extracellular space] <-> N-Acetyl-D-glucosamine(anhydrous)N-Acetylmuramic acid [periplasm]
   Genes: FDLLJNEI_00331 or FDLLJNEI_01023 or FDLLJNEI_01119 or FDLLJNEI_01322 or FDLLJNEI_02975 or FDLLJNEI_03239

45. Arbutin transport via diffusion (extracellular to periplasm)
   Arbutin [extracellular space] -> Arbutin [periplasm]
   Genes: FDLLJNEI_00331 or FDLLJNEI_01119 or FDLLJNEI_01322 or FDLLJNEI_03239

46. L-arabinose transport via diffusion (extracellular to periplasm)
   L-Arabinose [extracellular space] <-> L-Arabinose [periplasm]
   Genes: FDLLJNEI_00331 or FDLLJNEI_01023 or FDLLJNEI_01119 or FDLLJNEI_01322 or FDLLJNEI_02975 or FDLLJNEI_03239

47. L-arginine transport via diffusion (extracellular to periplasm)
   L-Arginine [extracellular space] <-> L-Arginine [periplasm]
   Genes: FDLLJNEI_00331 or FDLLJNEI_01023 or FDLLJNEI_01119 or FDLLJNEI_01322 or FDLLJNEI_02975 or FDLLJNEI_03239

48. L-ascorbate transport via diffusion (extracellular to periplasm)
   L-Ascorbate [extracellular space] <-> L-Ascorbate [periplasm]
   Genes: FDLLJNEI_00331 or FDLLJNEI_01023 or FDLLJNEI_01119 or FDLLJNEI_01322 or FDLLJNEI_02975 or FDLLJNEI_03239

49. L-asparagine transport via diffusion (extracellular to periplasm)
   L-Asparagine [extracellular space] <-> L-Asparagine [periplasm]
   Genes: FDLLJNEI_00331 or FDLLJNEI_01023 or FDLLJNEI_01119 or FDLLJNEI_01322 or FDLLJNEI_02975 or FDLLJNEI_03239

50. Arsenite transport via diffusion (extracellular to periplasm)
   Arsenite [extracellular space] <-> Arsenite [periplasm]
   Genes: FDLLJNEI_00331 or FDLLJNEI_01023 or FDLLJNEI_01119 or FDLLJNEI_01322 or FDLLJNEI_02975 or FDLLJNEI_03239

51. L-aspartate transport via diffusion (extracellular to periplasm)
   L-Aspartate [extracellular space] <-> L-Aspartate [periplasm]
   Genes: FDLLJNEI_00331 or FDLLJNEI_01023 or FDLLJNEI_01119 or FDLLJNEI_01322 or FDLLJNEI_02975 or FDLLJNEI_03239

52. Beta-alanine transport via diffusion (extracellular to periplasm)
   Beta-Alanine [extracellular space] <-> Beta-Alanine [periplasm]
   Genes: FDLLJNEI_00331 or FDLLJNEI_01023 or FDLLJNEI_01119 or FDLLJNEI_01322 or FDLLJNEI_02975 or FDLLJNEI_03239

53. Biotin transport via diffusion (extracellular to periplasm)
   Biotin [extracellular space] <-> Biotin [periplasm]
   Genes: FDLLJNEI_00331 or FDLLJNEI_01119 or FDLLJNEI_01322 or FDLLJNEI_03239

54. Butanesulfonate transport via diffusion (extracellular to periplasm)
   Butanesulfonate [extracellular space] <-> Butanesulfonate [periplasm]
   Genes: FDLLJNEI_00331 or FDLLJNEI_01023 or FDLLJNEI_01119 or FDLLJNEI_01322 or FDLLJNEI_02403 or FDLLJNEI_02975 or FDLLJNEI_03239 or FDLLJNEI_04468

55. Butyrate transport via diffusion (extracellular to periplasm)
   Butyrate (n-C4:0) [extracellular space] <-> Butyrate (n-C4:0) [periplasm]
   Genes: FDLLJNEI_00331 or FDLLJNEI_01023 or FDLLJNEI_01119 or FDLLJNEI_01322 or FDLLJNEI_02403 or FDLLJNEI_02975 or FDLLJNEI_03239 or FDLLJNEI_04468

56. Calcium (Ca+2) transport via diffusion (extracellular to periplasm), EC 3.6.3.8
   Calcium [extracellular space] <-> Calcium [periplasm]
   Genes: FDLLJNEI_00331 or FDLLJNEI_01023 or FDLLJNEI_01119 or FDLLJNEI_01322 or FDLLJNEI_02403 or FDLLJNEI_02975 or FDLLJNEI_03239 or FDLLJNEI_04468

57. Cadmium (Cd+2) transport via diffusion (extracellular to periplasm)
   Cadmium [extracellular space] <-> Cadmium [periplasm]
   Genes: FDLLJNEI_00331 or FDLLJNEI_01023 or FDLLJNEI_01119 or FDLLJNEI_01322 or FDLLJNEI_02403 or FDLLJNEI_02975 or FDLLJNEI_03239 or FDLLJNEI_04468

58. L-Cysteinylglycine transport via diffusion (extracellular to periplasm)
   Cys Gly [extracellular space] <-> Cys Gly [periplasm]
   Genes: FDLLJNEI_00331 or FDLLJNEI_01023 or FDLLJNEI_01119 or FDLLJNEI_01322 or FDLLJNEI_02975 or FDLLJNEI_03239

59. Choline transport via diffusion (extracellular to periplasm)
   Choline [extracellular space] <-> Choline [periplasm]
   Genes: FDLLJNEI_00331 or FDLLJNEI_01023 or FDLLJNEI_01119 or FDLLJNEI_01322 or FDLLJNEI_02975 or FDLLJNEI_03239

60. Chitobiose transport via diffusion (extracellular to periplasm)
   N,N'-diacetylchitobiose [extracellular space] <-> N,N'-diacetylchitobiose [periplasm]
   Genes: FDLLJNEI_00016 or FDLLJNEI_00331 or FDLLJNEI_01119 or FDLLJNEI_01322 or FDLLJNEI_03239

61. Citrate transport via diffusion (extracellular to periplasm)
   Citrate [extracellular space] <-> Citrate [periplasm]
   Genes: FDLLJNEI_00331 or FDLLJNEI_01023 or FDLLJNEI_01119 or FDLLJNEI_01322 or FDLLJNEI_02975 or FDLLJNEI_03239

62. Cellobiose transport transport via diffusion extracellular to periplasm
   Cellobiose [extracellular space] <-> Cellobiose [periplasm]
   Genes: FDLLJNEI_00331 or FDLLJNEI_01119 or FDLLJNEI_01322 or FDLLJNEI_03239

63. Chloride (Cl-1) transport via diffusion (extracellular to periplasm)
   Chloride [extracellular space] <-> Chloride [periplasm]
   Genes: FDLLJNEI_00331 or FDLLJNEI_01023 or FDLLJNEI_01119 or FDLLJNEI_01322 or FDLLJNEI_02403 or FDLLJNEI_02975 or FDLLJNEI_03239 or FDLLJNEI_04468

64. CMP transport via diffusion (extracellular to periplasm)
   CMP [extracellular space] <-> CMP [periplasm]
   Genes: FDLLJNEI_00331 or FDLLJNEI_01023 or FDLLJNEI_01119 or FDLLJNEI_01322 or FDLLJNEI_02975 or FDLLJNEI_03239

65. Chloramphenicol transport via diffusion (extracellular to periplasm)
   Chloramphenicol [extracellular space] <-> Chloramphenicol [periplasm]
   Genes: FDLLJNEI_00331 or FDLLJNEI_01119 or FDLLJNEI_01322 or FDLLJNEI_03239

66. CO2 transport via diffusion (extracellular to periplasm)
   CO2 [extracellular space] <-> CO2 [periplasm]
   Genes: FDLLJNEI_00331 or FDLLJNEI_01023 or FDLLJNEI_01119 or FDLLJNEI_01322 or FDLLJNEI_02403 or FDLLJNEI_02975 or FDLLJNEI_03239 or FDLLJNEI_04468 (can also be spontaneous)

67. Cobalt (Co+2) transport via diffusion (extracellular to periplasm)
   Co2+ [extracellular space] <-> Co2+ [periplasm]
   Genes: FDLLJNEI_00331 or FDLLJNEI_01023 or FDLLJNEI_01119 or FDLLJNEI_01322 or FDLLJNEI_02403 or FDLLJNEI_02975 or FDLLJNEI_03239 or FDLLJNEI_04468

68. L-carnitine transport via diffusion (extracellular to periplasm)
   L-Carnitine [extracellular space] <-> L-Carnitine [periplasm]
   Genes: FDLLJNEI_00331 or FDLLJNEI_01023 or FDLLJNEI_01119 or FDLLJNEI_01322 or FDLLJNEI_02975 or FDLLJNEI_03239

69. Cytosine transport via diffusion (extracellular to periplasm)
   Cytosine [extracellular space] <-> Cytosine [periplasm]
   Genes: FDLLJNEI_00331 or FDLLJNEI_01023 or FDLLJNEI_01119 or FDLLJNEI_01322 or FDLLJNEI_02975 or FDLLJNEI_03239

70. Copper (Cu+2) transport via diffusion (extracellular to periplasm)
   Copper [extracellular space] <-> Copper [periplasm]
   Genes: FDLLJNEI_00331 or FDLLJNEI_01023 or FDLLJNEI_01119 or FDLLJNEI_01322 or FDLLJNEI_02403 or FDLLJNEI_02975 or FDLLJNEI_03239 or FDLLJNEI_04468

71. Copper (Cu+1) transport via diffusion (extracellular to periplasm)
   Cu+ [extracellular space] <-> Cu+ [periplasm]
   Genes: FDLLJNEI_00331 or FDLLJNEI_01023 or FDLLJNEI_01119 or FDLLJNEI_01322 or FDLLJNEI_02403 or FDLLJNEI_02975 or FDLLJNEI_03239 or FDLLJNEI_04468

72. Cyanide transport via diffusion (extracellular to periplasm)
   Hydrogen cyanide [extracellular space] <-> Hydrogen cyanide [periplasm]
   Genes: FDLLJNEI_00331 or FDLLJNEI_01023 or FDLLJNEI_01119 or FDLLJNEI_01322 or FDLLJNEI_02975 or FDLLJNEI_03239

73. D-cysteine transport via diffusion (extracellular to periplasm)
   D-Cysteine [extracellular space] <-> D-Cysteine [periplasm]
   Genes: FDLLJNEI_00331 or FDLLJNEI_01023 or FDLLJNEI_01119 or FDLLJNEI_01322 or FDLLJNEI_02975 or FDLLJNEI_03239

74. L-cysteine transport via diffusion (extracellular to periplasm)
   L-Cysteine [extracellular space] <-> L-Cysteine [periplasm]
   Genes: FDLLJNEI_00331 or FDLLJNEI_01023 or FDLLJNEI_01119 or FDLLJNEI_01322 or FDLLJNEI_02975 or FDLLJNEI_03239

75. Cytidine transport via diffusion (extracellular to periplasm)
   Cytidine [extracellular space] <-> Cytidine [periplasm]
   Genes: FDLLJNEI_00331 or FDLLJNEI_01023 or FDLLJNEI_01119 or FDLLJNEI_01322 or FDLLJNEI_02975 or FDLLJNEI_03239

76. D-Alanine transport via diffusion (extracellular to periplasm)
   D-Alanine [extracellular space] <-> D-Alanine [periplasm]
   Genes: FDLLJNEI_00331 or FDLLJNEI_01023 or FDLLJNEI_01119 or FDLLJNEI_01322 or FDLLJNEI_02975 or FDLLJNEI_03239

77. DAMP transport via diffusion (extracellular to periplasm)
   DAMP [extracellular space] <-> DAMP [periplasm]
   Genes: FDLLJNEI_00331 or FDLLJNEI_01023 or FDLLJNEI_01119 or FDLLJNEI_01322 or FDLLJNEI_02975 or FDLLJNEI_03239

78. 1,5-Diaminopentane transport via diffusion (extracellular to periplasm)
   1,5-Diaminopentane [extracellular space] <-> 1,5-Diaminopentane [periplasm]
   Genes: FDLLJNEI_00331 or FDLLJNEI_01023 or FDLLJNEI_01119 or FDLLJNEI_01322 or FDLLJNEI_02975 or FDLLJNEI_03239

79. D-arabinose transport via diffusion (extracellular to periplasm)
   D Arabinose [extracellular space] <-> D Arabinose [periplasm]
   Genes: FDLLJNEI_00331 or FDLLJNEI_01119 or FDLLJNEI_01322 or FDLLJNEI_03239

80. Decanoate transport via diffusion (extracellular to periplasm)
   Decanoate (n-C10:0) [extracellular space] <-> Decanoate (n-C10:0) [periplasm]
   Genes: FDLLJNEI_00331 or FDLLJNEI_01023 or FDLLJNEI_01119 or FDLLJNEI_01322 or FDLLJNEI_02975 or FDLLJNEI_03239

81. DCMP transport via diffusion (extracellular to periplasm)
   DCMP [extracellular space] <-> DCMP [periplasm]
   Genes: FDLLJNEI_00331 or FDLLJNEI_01023 or FDLLJNEI_01119 or FDLLJNEI_01322 or FDLLJNEI_02975 or FDLLJNEI_03239

82. 2-dehydro-3-deoxy-D-gluconate transport via diffusion (extracellular to periplasm)
   2-Dehydro-3-deoxy-D-gluconate [extracellular space] <-> 2-Dehydro-3-deoxy-D-gluconate [periplasm]
   Genes: FDLLJNEI_00331 or FDLLJNEI_01023 or FDLLJNEI_01119 or FDLLJNEI_01322 or FDLLJNEI_02975 or FDLLJNEI_03239

83. DGMP transport via diffusion (extracellular to periplasm)
   DGMP [extracellular space] <-> DGMP [periplasm]
   Genes: FDLLJNEI_00331 or FDLLJNEI_01023 or FDLLJNEI_01119 or FDLLJNEI_01322 or FDLLJNEI_02975 or FDLLJNEI_03239

84. Deoxyguanosine transport via diffusion (extracellular to periplasm)
   Deoxyguanosine [extracellular space] <-> Deoxyguanosine [periplasm]
   Genes: FDLLJNEI_00331 or FDLLJNEI_01023 or FDLLJNEI_01119 or FDLLJNEI_01322 or FDLLJNEI_02975 or FDLLJNEI_03239

85. Dihydroxyacetone transport via diffusion (extracellular to periplasm)
   Dihydroxyacetone [extracellular space] <-> Dihydroxyacetone [periplasm]
   Genes: FDLLJNEI_00331 or FDLLJNEI_01023 or FDLLJNEI_01119 or FDLLJNEI_01322 or FDLLJNEI_02975 or FDLLJNEI_03239

86. DIMP transport via diffusion (extracellular to periplasm)
   DIMP C10H12N4O7P [extracellular space] <-> DIMP C10H12N4O7P [periplasm]
   Genes: FDLLJNEI_00331 or FDLLJNEI_01023 or FDLLJNEI_01119 or FDLLJNEI_01322 or FDLLJNEI_02975 or FDLLJNEI_03239

87. Deoxyinosine transport via diffusion (extracellular to periplasm)
   Deoxyinosine [extracellular space] <-> Deoxyinosine [periplasm]
   Genes: FDLLJNEI_00331 or FDLLJNEI_01023 or FDLLJNEI_01119 or FDLLJNEI_01322 or FDLLJNEI_02975 or FDLLJNEI_03239

88. Dimethyl sulfoxide transport via diffusion (extracellular to periplasm)
   Dimethyl sulfoxide [extracellular space] <-> Dimethyl sulfoxide [periplasm]
   Genes: FDLLJNEI_00331 or FDLLJNEI_01023 or FDLLJNEI_01119 or FDLLJNEI_01322 or FDLLJNEI_02975 or FDLLJNEI_03239

89. Dimethyl sulfide transport via diffusion (extracellular to periplasm)
   Dimethyl sulfide [extracellular space] <-> Dimethyl sulfide [periplasm]
   Genes: FDLLJNEI_00331 or FDLLJNEI_01023 or FDLLJNEI_01119 or FDLLJNEI_01322 or FDLLJNEI_02975 or FDLLJNEI_03239

90. Dopamine transport via diffusion (extracellular to periplasm)
   Dopamine [extracellular space] <-> Dopamine [periplasm]
   Genes: FDLLJNEI_00331 or FDLLJNEI_01023 or FDLLJNEI_01119 or FDLLJNEI_01322 or FDLLJNEI_02975 or FDLLJNEI_03239

91. Doxorubicin transport via diffusion (extracellular to periplasm)
   Doxorubicin [extracellular space] <-> Doxorubicin [periplasm]
   Genes: FDLLJNEI_00331 or FDLLJNEI_01119 or FDLLJNEI_01322 or FDLLJNEI_03239

92. Deoxyribose transport via diffusion extracellular to periplasm
   Deoxyribose [extracellular space] <-> Deoxyribose [periplasm]
   Genes: FDLLJNEI_01119 or FDLLJNEI_01322 or FDLLJNEI_02975 or FDLLJNEI_03239

93. D-serine transport via diffusion (extracellular to periplasm)
   D-Serine [extracellular space] <-> D-Serine [periplasm]
   Genes: FDLLJNEI_00331 or FDLLJNEI_01023 or FDLLJNEI_01119 or FDLLJNEI_01322 or FDLLJNEI_02975 or FDLLJNEI_03239

94. DTMP transport via diffusion (extracellular to periplasm)
   DTMP [extracellular space] <-> DTMP [periplasm]
   Genes: FDLLJNEI_00331 or FDLLJNEI_01023 or FDLLJNEI_01119 or FDLLJNEI_01322 or FDLLJNEI_02975 or FDLLJNEI_03239

95. DUMP transport via diffusion (extracellular to periplasm)
   DUMP [extracellular space] <-> DUMP [periplasm]
   Genes: FDLLJNEI_00331 or FDLLJNEI_01023 or FDLLJNEI_01119 or FDLLJNEI_01322 or FDLLJNEI_02975 or FDLLJNEI_03239

96. D-xylonate transport via diffusion (extracellular)
   D-Xylonate [extracellular space] <-> D-Xylonate [periplasm]
   Genes: FDLLJNEI_00331 or FDLLJNEI_01119 or FDLLJNEI_03239

97. D-lactate transport via diffusion (extracellular to periplasm)
   D-Lactate [extracellular space] <-> D-Lactate [periplasm]
   Genes: FDLLJNEI_00331 or FDLLJNEI_01023 or FDLLJNEI_01119 or FDLLJNEI_01322 or FDLLJNEI_02975 or FDLLJNEI_03239

98. Ethanolamine transport via diffusion (extracellular)
   Ethanolamine [extracellular space] <-> Ethanolamine [periplasm]
   Genes: FDLLJNEI_00331 or FDLLJNEI_01023 or FDLLJNEI_01119 or FDLLJNEI_01322 or FDLLJNEI_02975 or FDLLJNEI_03239

99. Ethanesulfonate transport via diffusion (extracellular to periplasm)
   Ethanesulfonate [extracellular space] <-> Ethanesulfonate [periplasm]
   Genes: FDLLJNEI_00331 or FDLLJNEI_01023 or FDLLJNEI_01119 or FDLLJNEI_01322 or FDLLJNEI_02403 or FDLLJNEI_02975 or FDLLJNEI_03239 or FDLLJNEI_04468

100. Ethanol transport via diffusion (extracellular to periplasm)
   Ethanol [extracellular space] <-> Ethanol [periplasm]
   Genes: FDLLJNEI_00331 or FDLLJNEI_01023 or FDLLJNEI_01119 or FDLLJNEI_01322 or FDLLJNEI_02403 or FDLLJNEI_02975 or FDLLJNEI_03239 or FDLLJNEI_04468

101. Fructose 6-phosphate transport via diffusion (extracellular to periplasm)
   D-Fructose 6-phosphate [extracellular space] <-> D-Fructose 6-phosphate [periplasm]
   Genes: FDLLJNEI_00331 or FDLLJNEI_01023 or FDLLJNEI_01119 or FDLLJNEI_01322 or FDLLJNEI_02975 or FDLLJNEI_03239

102. Formaldehyde transport via diffusion (extracellular to periplasm)
   Formaldehyde [extracellular space] <-> Formaldehyde [periplasm]
   Genes: FDLLJNEI_00331 or FDLLJNEI_01023 or FDLLJNEI_01119 or FDLLJNEI_01322 or FDLLJNEI_02975 or FDLLJNEI_03239

103. Iron (II) transport via diffusion (extracellular to periplasm)
   Fe2+ [extracellular space] <-> Fe2+ [periplasm]
   Genes: FDLLJNEI_00331 or FDLLJNEI_01023 or FDLLJNEI_01119 or FDLLJNEI_01322 or FDLLJNEI_02403 or FDLLJNEI_02975 or FDLLJNEI_03239 or FDLLJNEI_03938 or FDLLJNEI_04468

104. Iron (III) transport via diffusion (extracellular to periplasm)
   Iron (Fe3+) [extracellular space] <-> Iron (Fe3+) [periplasm]
   Genes: FDLLJNEI_00331 or FDLLJNEI_01023 or FDLLJNEI_01119 or FDLLJNEI_01322 or FDLLJNEI_02403 or FDLLJNEI_02975 or FDLLJNEI_03239 or FDLLJNEI_04468

105. Formamide transport via diffusion extracellular to periplasm
   Formamide [extracellular space] <-> Formamide [periplasm]
   Genes: FDLLJNEI_01119 or FDLLJNEI_01322 or FDLLJNEI_02975 or FDLLJNEI_03239

106. Formate transport via diffusion (extracellular to periplasm)
   Formate [extracellular space] <-> Formate [periplasm]
   Genes: FDLLJNEI_00331 or FDLLJNEI_01023 or FDLLJNEI_01119 or FDLLJNEI_01322 or FDLLJNEI_02403 or FDLLJNEI_02975 or FDLLJNEI_03239 or FDLLJNEI_04468

107. Fructoselysine transporter via diffusion (extracellular)
   Fructoselysine [extracellular space] <-> Fructoselysine [periplasm]
   Genes: FDLLJNEI_00331 or FDLLJNEI_01023 or FDLLJNEI_01119 or FDLLJNEI_01322 or FDLLJNEI_02975 or FDLLJNEI_03239

108. D-fructuronate transport via diffusion (extracellular)
   D-Fructuronate [extracellular space] <-> D-Fructuronate [periplasm]
   Genes: FDLLJNEI_00331 or FDLLJNEI_01023 or FDLLJNEI_01119 or FDLLJNEI_01322 or FDLLJNEI_02975 or FDLLJNEI_03239

109. D-fructose transport via diffusion (extracellular to periplasm)
   D-Fructose [extracellular space] <-> D-Fructose [periplasm]
   Genes: FDLLJNEI_00331 or FDLLJNEI_01023 or FDLLJNEI_01119 or FDLLJNEI_01322 or FDLLJNEI_01358 or FDLLJNEI_02975 or FDLLJNEI_03239

110. L-fucose transport via diffusion (extracellular to periplasm)
   L-Fucose [extracellular space] <-> L-Fucose [periplasm]
   Genes: FDLLJNEI_00331 or FDLLJNEI_01023 or FDLLJNEI_01119 or FDLLJNEI_01322 or FDLLJNEI_02975 or FDLLJNEI_03239

111. Fumarate transport via diffusion (extracellular to periplasm)
   Fumarate [extracellular space] <-> Fumarate [periplasm]
   Genes: FDLLJNEI_00331 or FDLLJNEI_01023 or FDLLJNEI_01119 or FDLLJNEI_01322 or FDLLJNEI_02975 or FDLLJNEI_03239

112. Fusidic acid transport via diffusion (extracellular to periplasm)
   Fusidic acid [extracellular space] <-> Fusidic acid [periplasm]
   Genes: FDLLJNEI_00331 or FDLLJNEI_01119 or FDLLJNEI_01322 or FDLLJNEI_03239

113. D-glucose 1-phosphate transport via diffusion
   D-Glucose 1-phosphate [extracellular space] <-> D-Glucose 1-phosphate [periplasm]
   Genes: FDLLJNEI_00331 or FDLLJNEI_01023 or FDLLJNEI_01119 or FDLLJNEI_01322 or FDLLJNEI_02975 or FDLLJNEI_03239

114. Glycero-3-phosphocholine transport via diffusion (extracellular to periplasm)
   Sn-Glycero-3-phosphocholine [extracellular space] <-> Sn-Glycero-3-phosphocholine [periplasm]
   Genes: FDLLJNEI_00331 or FDLLJNEI_01023 or FDLLJNEI_01119 or FDLLJNEI_01322 or FDLLJNEI_02975 or FDLLJNEI_03239

115. Glycero-3-phosphoethanolamine transport via diffusion (extracellular to periplasm)
   Sn-Glycero-3-phosphoethanolamine [extracellular space] <-> Sn-Glycero-3-phosphoethanolamine [periplasm]
   Genes: FDLLJNEI_00331 or FDLLJNEI_01023 or FDLLJNEI_01119 or FDLLJNEI_01322 or FDLLJNEI_02975 or FDLLJNEI_03239

116. Glycerophoglycerol transport via diffusion (extracellular to periplasm)
   Glycerophosphoglycerol [extracellular space] <-> Glycerophosphoglycerol [periplasm]
   Genes: FDLLJNEI_00331 or FDLLJNEI_01023 or FDLLJNEI_01119 or FDLLJNEI_01322 or FDLLJNEI_02975 or FDLLJNEI_03239

117. Glycero-3-phospho-1-inositol transport via diffusion (extracellular to periplasm)
   Sn-Glycero-3-phospho-1-inositol [extracellular space] <-> Sn-Glycero-3-phospho-1-inositol [periplasm]
   Genes: FDLLJNEI_00331 or FDLLJNEI_01023 or FDLLJNEI_01119 or FDLLJNEI_01322 or FDLLJNEI_02975 or FDLLJNEI_03239

118. Glycerophosphserine transport via diffusion (extracellular to periplasm)
   Glycerophosphoserine [extracellular space] <-> Glycerophosphoserine [periplasm]
   Genes: FDLLJNEI_00331 or FDLLJNEI_01023 or FDLLJNEI_01119 or FDLLJNEI_01322 or FDLLJNEI_02975 or FDLLJNEI_03239

119. Glucose 6-phosphate transport via diffusion (extracellular to periplasm)
   D-Glucose 6-phosphate [extracellular space] <-> D-Glucose 6-phosphate [periplasm]
   Genes: FDLLJNEI_00331 or FDLLJNEI_01023 or FDLLJNEI_01119 or FDLLJNEI_01322 or FDLLJNEI_02975 or FDLLJNEI_03239

120. D-galactose 1-phosphate transport via diffusion (extracellular to periplasm)
   Alpha-D-Galactose 1-phosphate [extracellular space] <-> Alpha-D-Galactose 1-phosphate [periplasm]
   Genes: FDLLJNEI_00331 or FDLLJNEI_01023 or FDLLJNEI_01119 or FDLLJNEI_01322 or FDLLJNEI_02975 or FDLLJNEI_03239

121. D Galactosamine transport transport via diffusion extracellular to periplasm
   D Galactosamine C6H13NO5 [extracellular space] <-> D Galactosamine C6H13NO5 [periplasm]
   Genes: FDLLJNEI_00331 or FDLLJNEI_01119 or FDLLJNEI_01322 or FDLLJNEI_03239

122. Beta D-galactose transport via diffusion (extracellular to periplasm)
   Beta D-Galactose [extracellular space] <-> Beta D-Galactose [periplasm]
   Genes: FDLLJNEI_00331 or FDLLJNEI_01023 or FDLLJNEI_01119 or FDLLJNEI_01322 or FDLLJNEI_02975 or FDLLJNEI_03239

123. L-galactonate transport via diffusion (extracellular to periplasm)
   L-Galactonate [extracellular space] <-> L-Galactonate [periplasm]
   Genes: FDLLJNEI_00331 or FDLLJNEI_01023 or FDLLJNEI_01119 or FDLLJNEI_01322 or FDLLJNEI_02975 or FDLLJNEI_03239

124. D-galactonate transport via diffusion (extracellular to periplasm)
   D-Galactonate [extracellular space] <-> D-Galactonate [periplasm]
   Genes: FDLLJNEI_00331 or FDLLJNEI_01023 or FDLLJNEI_01119 or FDLLJNEI_01322 or FDLLJNEI_02975 or FDLLJNEI_03239

125. D-galactarte transport via diffusion (extracellular to periplasm)
   D-Galactarate [extracellular space] <-> D-Galactarate [periplasm]
   Genes: FDLLJNEI_00331 or FDLLJNEI_01023 or FDLLJNEI_01119 or FDLLJNEI_01322 or FDLLJNEI_02975 or FDLLJNEI_03239

126. Galactitol transport via diffusion (extracellular to periplasm)
   Galactitol [extracellular space] <-> Galactitol [periplasm]
   Genes: FDLLJNEI_00331 or FDLLJNEI_01023 or FDLLJNEI_01119 or FDLLJNEI_01322 or FDLLJNEI_02975 or FDLLJNEI_03239

127. D-galacturonate transport via diffusion (extracellular to periplasm)
   D-Galacturonate [extracellular space] <-> D-Galacturonate [periplasm]
   Genes: FDLLJNEI_00331 or FDLLJNEI_01023 or FDLLJNEI_01119 or FDLLJNEI_01322 or FDLLJNEI_02403 or FDLLJNEI_02975 or FDLLJNEI_03239 or FDLLJNEI_04468

128. D-galactose transport via diffusion (extracellular to periplasm)
   D-Galactose [extracellular space] <-> D-Galactose [periplasm]
   Genes: FDLLJNEI_00331 or FDLLJNEI_01023 or FDLLJNEI_01119 or FDLLJNEI_01322 or FDLLJNEI_02975 or FDLLJNEI_03239

129. D-glucosamine 6-phosphate transport via diffusion (extracellular to periplasm)
   D-Glucosamine 6-phosphate [extracellular space] <-> D-Glucosamine 6-phosphate [periplasm]
   Genes: FDLLJNEI_00331 or FDLLJNEI_01023 or FDLLJNEI_01119 or FDLLJNEI_01322 or FDLLJNEI_02975 or FDLLJNEI_03239

130. D-glucosamine transport via diffusion (extracellular to periplasm)
   D-Glucosamine [extracellular space] <-> D-Glucosamine [periplasm]
   Genes: FDLLJNEI_00331 or FDLLJNEI_01023 or FDLLJNEI_01119 or FDLLJNEI_01322 or FDLLJNEI_02975 or FDLLJNEI_03239

131. Gamma-butyrobetaine transport via diffusion (extracellular to periplasm)
   Gamma-butyrobetaine [extracellular space] <-> Gamma-butyrobetaine [periplasm]
   Genes: FDLLJNEI_00331 or FDLLJNEI_01023 or FDLLJNEI_01119 or FDLLJNEI_01322 or FDLLJNEI_02975 or FDLLJNEI_03239

132. GDP transport via diffusion (extracellular to periplasm)
   GDP [extracellular space] <-> GDP [periplasm]
   Genes: FDLLJNEI_00331 or FDLLJNEI_01023 or FDLLJNEI_01119 or FDLLJNEI_01322 or FDLLJNEI_02975 or FDLLJNEI_03239

133. D-gluconate transport via diffusion (extracellular to periplasm)
   D-Gluconate [extracellular space] <-> D-Gluconate [periplasm]
   Genes: FDLLJNEI_00331 or FDLLJNEI_01023 or FDLLJNEI_01119 or FDLLJNEI_01322 or FDLLJNEI_02975 or FDLLJNEI_03239

134. D-glucarate transport via diffusion (extracellular to periplasm)
   D-Glucarate [extracellular space] <-> D-Glucarate [periplasm]
   Genes: FDLLJNEI_00331 or FDLLJNEI_01023 or FDLLJNEI_01119 or FDLLJNEI_01322 or FDLLJNEI_02975 or FDLLJNEI_03239

135. D-glucuronate 1-phosphate transport via diffusion (extracellular to periplasm)
   D-Glucuronate 1-phosphate [extracellular space] <-> D-Glucuronate 1-phosphate [periplasm]
   Genes: FDLLJNEI_00331 or FDLLJNEI_01023 or FDLLJNEI_01119 or FDLLJNEI_01322 or FDLLJNEI_02975 or FDLLJNEI_03239

136. D-glucuronat transport via diffusion (extracellular to periplasm)
   D-Glucuronate [extracellular space] <-> D-Glucuronate [periplasm]
   Genes: FDLLJNEI_00331 or FDLLJNEI_01023 or FDLLJNEI_01119 or FDLLJNEI_01322 or FDLLJNEI_02403 or FDLLJNEI_02975 or FDLLJNEI_03239 or FDLLJNEI_04468

137. Glucose transport via diffusion (extracellular to periplasm)
   D-Glucose [extracellular space] <-> D-Glucose [periplasm]
   Genes: FDLLJNEI_00331 or FDLLJNEI_01119 or FDLLJNEI_01322 or FDLLJNEI_01358 or FDLLJNEI_03239

138. L-glutamine transport via diffusion (extracellular to periplasm)
   L-Glutamine [extracellular space] <-> L-Glutamine [periplasm]
   Genes: FDLLJNEI_00331 or FDLLJNEI_01023 or FDLLJNEI_01119 or FDLLJNEI_01322 or FDLLJNEI_02975 or FDLLJNEI_03239

139. L-glutamate transport via diffusion (extracellular to periplasm)
   L-Glutamate [extracellular space] <-> L-Glutamate [periplasm]
   Genes: FDLLJNEI_00331 or FDLLJNEI_01023 or FDLLJNEI_01119 or FDLLJNEI_01322 or FDLLJNEI_02975 or FDLLJNEI_03239

140. Glyceraldehyde transport via diffusion (extracellular to periplasm)
   D-Glyceraldehyde [extracellular space] <-> D-Glyceraldehyde [periplasm]
   Genes: FDLLJNEI_00331 or FDLLJNEI_01023 or FDLLJNEI_01119 or FDLLJNEI_01322 or FDLLJNEI_02975 or FDLLJNEI_03239

141. Glycine betaine transport via diffusion (extracellular to periplasm)
   Glycine betaine [extracellular space] <-> Glycine betaine [periplasm]
   Genes: FDLLJNEI_00331 or FDLLJNEI_01023 or FDLLJNEI_01119 or FDLLJNEI_01322 or FDLLJNEI_02975 or FDLLJNEI_03239